One subsystem of constrainedNodule (diCenzo-Lab/011_2023_Soybean_FBA), a genome-scale metabolic model of an organism or community that the file does not name: 3 reactions and 2 genes.
The model file names no subsystems; reactions are grouped by the subsystem or pathway that their identifiers have in BiGG, VMH, KEGG or MetaCyc, so a group may be only a fragment of its pathway.

reaction | equation | compartment | EC | gene rule | PMID
Bacteroid_GLYTA | Bacteroid_akg + Bacteroid_gly <-> Bacteroid_glu__L + Bacteroid_glx | cytosol | - | Bacteroid_bll6037 | -
Bacteroid_SERD_L | Bacteroid_ser__L -> Bacteroid_nh3 + Bacteroid_pyr | cytosol | - | Bacteroid_bll1413 | -
Bacteroid_SPT | Bacteroid_pyr + Bacteroid_ser__L <-> Bacteroid_ala__L + Bacteroid_hpyr | cytosol | - | Bacteroid_bll6037 | -

Subsystem: bja00260